gapfilled_cpd00006_c0 (C-CoMP-STC/GEM-mit1002): Inositol phosphate metabolism
Organism: an organism or community that the file does not name
3 reactions and 1 gene.
The model file names no subsystems; reactions are grouped by the subsystem or pathway that their identifiers have in BiGG, VMH, KEGG or MetaCyc, so a group may be only a fragment of its pathway.

- H2O + Inositol 1-phosphate → Phosphate + L-Inositol in the cytosol. 1D-myo-Inositol 1-phosphate phosphohydrolase (EC 3.1.3.25), encoded by 2709.
- H2O + Inositol 4-phosphate → Phosphate + L-Inositol in the cytosol. 1D-myo-Inositol 4-phosphate phosphohydrolase (EC 3.1.3.25), encoded by 2709.
- H+ + 5-Deoxy glucuronic acid → H2O + DKDI in the cytosol. 3D-(3,5/4)-Trihydroxycyclohexane-1,2-dione acylhydrolase (decyclizing) (EC 3.7.1.-, 3.7.1.22), no gene assigned.